Vitamin B2 metabolism in Lactobacillus casei 12A
Subsystem of AGORA2 Lactobacillus casei 12A, a genome-scale metabolic model of Lactobacillus casei 12A, version 2.01. It holds 4 reactions and 6 genes.
Reactions are grouped by the subsystem they have in other AGORA2 strains.

1. GTP diphosphokinase, EC 2.7.6.5
   ATP + GTP → AMP + Guanosine 3-diphosphate 5-triphosphate + proton  (cytoplasm)
   Genes: P258_RS0108250 or WP_003565701.1 or WP_003564145.1 or P258_RS0101705
   MetaNetX MNXR69192

2. Riboflavin Kinase, EC 2.7.1.26
   ATP + Riboflavin → ADP + FMN + proton  (cytoplasm)
   Genes: 1051650.4.1519_17_19.peg
   KEGG R00549; MetaNetX MNXR103429

3. FMN Adenylyltransferase, EC 2.7.7.2
   ATP + FMN + proton → Flavin adenine dinucleotide oxidized + Diphosphate  (cytoplasm)
   Genes: 1051650.4.1519_17_19.peg
   Rhea 17240; KEGG R00161; MetaNetX MNXR95501

4. FMN reductase, EC 1.5.1.29
   FMN + proton + Nicotinamide adenine dinucleotide - reduced → Reduced FMN + Nicotinamide adenine dinucleotide  (cytoplasm)
   Genes: WP_003564934.1
   MetaNetX MNXR69003